2702.174 (emmamglass/Gardnerella_Pangenome): Alanine, aspartate and glutamate metabolism
Organism: Gardnerella vaginalis
12 reactions and 17 genes.
The model file names no subsystems; reactions are grouped by the subsystem or pathway that their identifiers have in BiGG, VMH, KEGG or MetaCyc, so a group may be only a fragment of its pathway.
The model names genes by KEGG entries, such as gva:HMPREF0424_1065. These are probably homologs, not this organism's own genes.

1. Glucosamine--Fructose-6-Phosphate Aminotransferase (Isomerizing), EC 2.6.1.16
   D-fructose-6-phosphate + L-Glutamine <-> D-Glucosamine phosphate + L-Glutamate  (cytosol)
   Genes: gva:HMPREF0424_1065

2. Glutamate-Ammonia Ligase, EC 6.3.1.2
   ATP + NH3 + L-Glutamate -> ADP + Phosphate + L-Glutamine + H+  (cytosol)
   Genes: gva:HMPREF0424_1112 or gva:HMPREF0424_1140

3. GLUN, EC 3.5.1.2, 3.5.1.38, 6.3.5.4
   H2O + L-Glutamine -> NH3 + L-Glutamate  (cytosol)
   Genes: gva:HMPREF0424_0918 or haxi:HAALTHF_04080n or gva:HMPREF0424_0917

4. ALT, EC 2.6.1.2
   2-Oxoglutarate + L-Alanine <-> Pyruvate + L-Glutamate  (cytosol)
   Genes: gva:HMPREF0424_0819 or gva:HMPREF0424_1311

5. GOGAT, EC 1.4.1.13
   NADP + 2 L-Glutamate <-> NADPH + 2-Oxoglutarate + L-Glutamine + H+  (cytosol)
   Genes: dms:E8L03_11935 or mcg:GL4_3123

6. Glutamate Dehydrogenase 2, EC 1.4.1.3, 1.4.1.4
   H2O + NADP + L-Glutamate <-> NADPH + NH3 + 2-Oxoglutarate + H+  (cytosol)
   Genes: dms:E8L03_11935 or mcg:GL4_3123

7. 2-oxoglutarate-glutamate aminotransferase, EC 2.6.1.1
   2-Oxoglutarate + L-Aspartate <-> L-Glutamate + Oxaloacetate  (cytosol)
   Genes: gva:HMPREF0424_1220

8. AS, EC 6.3.5.4
   H2O + ATP + L-Aspartate + L-Glutamine -> L-Asparagine + PPi + AMP + L-Glutamate + 2 H+  (cytosol)
   Genes: gva:HMPREF0424_0474

9. ASNN, EC 3.5.1.1, 3.5.1.38
   H2O + L-Asparagine -> NH3 + L-Aspartate  (cytosol)
   Genes: frc:KX01_641

10. ARGSS, EC 6.3.4.5
   Citrulline + ATP + L-Aspartate -> L-Argininosuccinate + PPi + AMP + 2 H+  (cytosol)
   Genes: gva:HMPREF0424_0674

11. 2-(Nomega-L-arginino)succinate arginine-lyase (fumarate-forming), EC 4.3.2.1
   L-Argininosuccinate <-> L-Arginine + Fumarate  (cytosol)
   Genes: gva:HMPREF0424_0675 or cbol:CGC65_22565

12. Aspartate Racemase, EC 5.1.1.13
   L-Aspartate <-> D-Aspartate  (cytosol)
   Genes: gva:HMPREF0424_0465